AGORA2 Escherichia coli KTE202: Biotin metabolism
Organism: Escherichia coli KTE202
19 reactions and 13 genes.

reaction | equation | compartment | EC | gene rule | PMID
8-amino-7-oxononanoate synthase | L-alanine + H+ + Pimeloyl-CoA ⇌ 8-Amino-7-oxononanoate + CO2 + CoA | cytosol | 2.3.1.47 | - | -
adenosylmethionine-8-amino-7-oxononanoate transaminase | 8-Amino-7-oxononanoate + S-Adenosyl-L-methionine ⇌ S-Adenosyl-4-methylthio-2-oxobutanoate + 7,8-Diaminononanoate | cytosol | 2.6.1.62 | 1181748.3.1411.peg | -
dethiobiotin synthase | ATP + CO2 + 7,8-Diaminononanoate → ADP + Dethiobiotin + 3 H+ + phosphate | cytosol | 6.3.3.3 | 1181748.3.1415.peg or 1181748.3.2384.peg | -
Biotin synthase | S-Adenosyl-L-methionine + Dethiobiotin + Sulfur → Biotin + 5-Deoxyadenosine + H+ + L-methionine | cytosol | 2.8.1.6 | 1181748.3.1412.peg | -
Biotin-amide amidohydrolase | Biotin amide + H2O ⇌ Biotin + Ammonium | cytosol | - | WP_001306635.1 or A15E_RS00250 | -
Biotin sulfoxide reductase | d-biotin d-sulfoxide + H+ + NADH → Biotin + H2O + NAD+ | cytosol | 1.-.-.- | A15E_RS02290 or WP_001586408.1 | -
Biotin sulfoxide reductase | d-biotin d-sulfoxide + H+ + NADPH → Biotin + H2O + NADP+ | cytosol | 1.-.-.- | A15E_RS02290 or WP_001586408.1 | -
biotin-carboxyl-carrier-protein:carbon-dioxide ligase (ADP-forming) | Holocarboxylase (biotin covalent bound to Lys residue of apoC) + ATP + Bicarbonate → ADP + Carboxybiotin-carboxyl-carrier protein + H+ + phosphate | cytosol | - | (A15E_RS03810 and A15E_RS23495 and unknown gene and A15E_RS03815) or WP_000815527.1 | -
Biotinidase (Biotin) | Biocytin + H2O → Biotin + L-lysine | cytosol | 3.5.1.12 | A15E_RS00250 or WP_001306635.1 | -
Malonyl-CoA methyltransferase BioC | S-Adenosyl-L-methionine + Malonyl-CoA → S-Adenosyl-L-homocysteine + Malonyl-CoA methyl ester | cytosol | 2.1.1.197 | - | -
Malonyl-CoA condensation catalyzed by FabH | H+ + Malonyl-[acyl-carrier protein] + Malonyl-CoA methyl ester → 3-ketoglutaryl-ACP methyl ester + CO2 + CoA | cytosol | - | - | -
3-ketoacyl-ACP-reductase (FabG) | 3-ketoglutaryl-ACP methyl ester + H+ + NADPH → 3-hydroxyglutaryl-ACP methyl ester + NADP+ | cytosol | - | - | -
3-hydroxyacyl-ACP-dehydratase (FabZ) | 3-hydroxyglutaryl-ACP methyl ester → Enoylglutaryl-ACP methyl ester + H2O | cytosol | - | - | -
Enoyl-ACP-reductase (FabI) | Enoylglutaryl-ACP methyl ester + H+ + NADPH → Glutaryl-ACP methyl ester + NADP+ | cytosol | - | - | -
Glutaryl-ACP condensation catalyzed by FabB or FabF | Glutaryl-ACP methyl ester + H+ + Malonyl-[acyl-carrier protein] → 3-ketopimeloyl-ACP methyl ester + acyl carrier protein + CO2 | cytosol | - | - | -
3-ketoacyl-ACP-reductase (FabG) | 3-ketopimeloyl-ACP methyl ester + H+ + NADPH → 3-hydroxypimeloyl-ACP methyl ester + NADP+ | cytosol | - | - | -
3-hydroxyacyl-ACP-dehydratase (FabZ) | 3-hydroxypimeloyl-ACP methyl ester → Enoylpimeloyl-ACP methyl ester + H2O | cytosol | - | - | -
Enoyl-ACP-reductase (FabI) | Enoylpimeloyl-ACP methyl ester + H+ + NADPH → NADP+ + Pimeloyl-ACP methyl ester | cytosol | - | - | -
Cleavage of ester from pimeloyl-ACP methyl ester (BioH) | H2O + Pimeloyl-ACP methyl ester → H+ + methanol + Pimeloyl-ACP | cytosol | 3.1.1.85 | 1181748.3.4363_4.peg | -